KBase model GCF_000341385.1, a genome-scale metabolic model of Bartonella vinsonii subsp. berkhoffii str. Winnie: subsystems with one or two reactions
The model file names no subsystems; reactions are grouped by the subsystem or pathway that their identifiers have in BiGG, VMH, KEGG or MetaCyc, so a group may be only a fragment of its pathway.

- Glycerol-3-phosphate + Ubiquinone-8 => Glycerone-phosphate + Ubiquinol-8 in the cytosol. sn-glycerol 3-phosphate:ubiquinone-8 oxidoreductase (EC 1.1.5.3, 1.1.99.5), encoded by BVWIN_RS03555.
- Glycerol-3-phosphate + 2-Demethylmenaquinone 8 => Glycerone-phosphate + 2-Demethylmenaquinol 8 in the cytosol. anaerobic glycerol-3-phosphate dehydrogenase (EC 1.1.5.3, 1.1.99.5), encoded by BVWIN_RS03555.
Subsystem: glycerol-3-phosphate to cytochrome bo oxidase electron transfer

- D-Arabinose5-phosphate <=> D-Ribulose5-phosphate in the cytosol. D-arabinose-5-phosphate aldose-ketose-isomerase (EC 5.3.1.13), encoded by BVWIN_RS00815.
Subsystem: superpathway of (Kdo)2-lipid A biosynthesis

- H2O + PPi => 2 Phosphate + H+ in the cytosol. diphosphate phosphohydrolase (EC 3.6.1.1), encoded by BVWIN_RS00780.
Subsystem: (aminomethyl)phosphonate degradation

- NADH + O2 + 2 H+ + 1-Hydroxy-2-naphthoate => H2O + NAD + CO2 + 1,2-Naphthalenediol in the cytosol. 1-hydroxy-2-naphthoate,NADH:oxygen oxidoreductase (2-hydroxylating, decarboxylating) (EC 1.14.13.1, 1.14.13.135), encoded by BVWIN_RS04580.
Subsystem: Polycyclic aromatic hydrocarbon degradation

- H2O [cytosol] => H2O [extracellular space]. H2Ot5, no gene assigned.
Subsystem: Transport, Vacuolar

- H2O + Inositol 1-phosphate => Phosphate + L-Inositol in the cytosol. 1D-myo-Inositol 1-phosphate phosphohydrolase (EC 3.1.3.25), encoded by BVWIN_RS07320.
- H2O + Inositol 4-phosphate => Phosphate + L-Inositol in the cytosol. 1D-myo-Inositol 4-phosphate phosphohydrolase (EC 3.1.3.25), encoded by BVWIN_RS07320.
Subsystem: Inositol phosphate metabolism

- S-Dihydroorotate + Menaquinone 8 => Orotate + Menaquinol 8 in the cytosol. dihydroorotic acid (menaquinone-8) (EC 1.3.3.1), encoded by BVWIN_RS01460.
Subsystem: Purine and Pyrimidine Biosynthesis

- H2O + D-fructose-1,6-bisphosphate <=> Phosphate + D-fructose-6-phosphate in the cytosol. D-Fructose-1,6-bisphosphate 1-phosphohydrolase (EC 3.1.3.11), encoded by BVWIN_RS04645.
- D-fructose-1,6-bisphosphate <=> Glycerone-phosphate + Glyceraldehyde3-phosphate in the cytosol. D-fructose-1,6-bisphosphate D-glyceraldehyde-3-phosphate-lyase (glycerone-phosphate-forming) (EC 4.1.2.13), encoded by BVWIN_RS07345.
Subsystem: Methane metabolism

- Glycerol-3-phosphate + strcoa => CoA + 1-octadecanoyl-sn-glycerol 3-phosphate in the cytosol. acyl-CoA:sn-glycerol-3-phosphate 1-O-acyltransferase (EC 2.3.1.15), encoded by BVWIN_RS03605 and BVWIN_RS04265.
Subsystem: superpathway of phospholipid biosynthesis I (bacteria)

- Sedoheptulose 1,7-bisphosphate <=> Glycerone-phosphate + D-Erythrose4-phosphate in the cytosol. Sedoheptulose 1,7-bisphosphate D-glyceraldehyde-3-phosphate-lyase (EC 4.1.2.-, 4.1.2.13), encoded by BVWIN_RS07345.
- D-fructose-6-phosphate + Glyceraldehyde3-phosphate <=> D-Xylulose5-phosphate + D-Erythrose4-phosphate in the cytosol. D-Fructose 6-phosphate:D-glyceraldehyde-3-phosphate glycolaldehyde transferase (EC 2.2.1.1), encoded by BVWIN_RS07360.
Subsystem: Carbon fixation in photosynthetic organisms

- ATP + NH3 + Undecaprenyl-diphospho-N-acetylmuramoyl-(N-acetylglucosamine)-L-alanyl-D-glutamyl-L-lysyl-D-alanyl-D-alanine => ADP + Phosphate + H+ + Undecaprenyl-diphospho-N-acetylmuramoyl-(N-acetylglucosamine)-L-alanyl-D-glutaminyl-L-lysyl-D-alanyl-D-alanine in the cytosol. Undecaprenyl-diphospho-N-acetylmuramoyl-(N-acetylglucosamine)- (EC 6.3.1.2), encoded by BVWIN_RS04715.
Subsystem: Peptidoglycan Metabolism

- 2 H+ + 2 O2- => O2 + H2O2 in the cytosol. Superoxide:superoxide oxidoreductase (EC 1.15.1.1), encoded by BVWIN_RS01855 or BVWIN_RS04020.
Subsystem: superoxide radicals degradation

- H2O + GTP => Formate + H+ + 7,8-Dihydroneopterin 3'-triphosphate in the cytosol. GTP 7,8-8,9-dihydrolase (EC 3.5.4.16), encoded by BVWIN_RS04230.
- 1-4-Dihydroxy-2-naphthoate + Farnesylfarnesylgeraniol => CO2 + PPi + 2-Demethylmenaquinol 8 in the cytosol. 1,4-dihydroxy-2-naphthoate octaprenyltransferase (EC 2.5.1.74), no gene assigned.
Subsystem: superpathway of chorismate metabolism

- 2-Oxo-6-aminocaproate => H2O + H+ + delta1-Piperideine-2-carboxylate in the cytosol. 6-Amino-2-oxohexanoate cyclation, no gene assigned.
Subsystem: Lysine degradation

- Fumarate + Menaquinol 8 <=> Succinate + Menaquinone 8 in the cytosol. fumarate reductase (EC 1.3.99.1), encoded by BVWIN_RS07730 or (BVWIN_RS07740 and BVWIN_RS07735) or (BVWIN_RS07730 and BVWIN_RS07725).
- Fumarate + 2-Demethylmenaquinol 8 <=> Succinate + 2-Demethylmenaquinone 8 in the cytosol. fumarate reductase (EC 1.3.99.1), encoded by BVWIN_RS07730 or (BVWIN_RS07740 and BVWIN_RS07735) or (BVWIN_RS07730 and BVWIN_RS07725).
Subsystem: Citric Acid Cycle

- NADH + O2 + 2 H+ + SALC => H2O + NAD + CO2 + Catechol in the cytosol. salicylate,NADH:oxygen oxidoreductase (1-hydroxylating, decarboxylating) (EC 1.14.13.1), encoded by BVWIN_RS04580.
Subsystem: Dioxin degradation

- NADH [cytosol] + 4.5 H+ [cytosol] + Ubiquinone-8 [cytosol] <=> NAD [cytosol] + 3.5 H+ [extracellular space] + Ubiquinol-8 [cytosol]. NADH dehydrogenase (ubiquinone-8 & 3.5 protons) (EC 1.6.5.3), encoded by BVWIN_RS04155 and BVWIN_RS04150 and BVWIN_RS04180 and BVWIN_RS04190 and BVWIN_RS04170 and BVWIN_RS04175 and BVWIN_RS04195 and BVWIN_RS04145 and BVWIN_RS04160 and BVWIN_RS04135 and BVWIN_RS04200 and BVWIN_RS04185 and BVWIN_RS04140 and BVWIN_RS04165.
Subsystem: Oxidoreduction of electron transfer metabolites

- ADP [cytosol] + Phosphate [cytosol] + 4 H+ [extracellular space] <=> H2O [cytosol] + ATP [cytosol] + 3 H+ [cytosol]. F(1)-ATPase (EC 3.6.3.14, 7.1.2.2), encoded by BVWIN_RS07495 and BVWIN_RS07505 and BVWIN_RS07500 and BVWIN_RS01575 and BVWIN_RS07490 and BVWIN_RS07510.
Subsystem: ATP biosynthesis

- L-Alanine <=> D-Alanine in the cytosol. alanine racemase (EC 5.1.1.1), encoded by BVWIN_RS06215.
- ATP + 2 D-Alanine => ADP + Phosphate + H+ + Ala-Ala in the cytosol. D-AlanineD-Alanine ligase (ADP-forming) (EC 6.3.2.4), no gene assigned.
Subsystem: D-Alanine metabolism

- ATP + CoA + Acetoacetate => PPi + AMP + H+ + Acetoacetyl-CoA in the cytosol. Acetoacetate:CoA ligase (AMP-forming) (EC 6.2.1.16), encoded by BVWIN_RS06905.
Subsystem: Butanoate metabolism

- Succinate + Ubiquinone-8 <=> Fumarate + Ubiquinol-8 in the cytosol. fumarate reductase complex (i.e. FRD, involved in anaerobic respiration, repressed in aerobic respiration) (EC 1.3.5.1, 1.3.99.1), encoded by BVWIN_RS07730 or (BVWIN_RS07740 and BVWIN_RS07735) or (BVWIN_RS07730 and BVWIN_RS07725).
Subsystem: aerobic respiration I (cytochrome c)

- Phosphate [extracellular space] + 3 Na+ [extracellular space] <=> Phosphate [cytosol] + 3 Na+ [cytosol]. phosphate transport in/out via three Na+ symporter (EC 2.A.58.-.-), encoded by BVWIN_RS05230.
- Ca2+ [extracellular space] + H+ [cytosol] => Ca2+ [cytosol] + H+ [extracellular space]. calcium transport in/out via proton antiporter (EC 2.A.19.-.-), no gene assigned.
Subsystem: Transport, extracellular

- ATP + CoA + ocdca => PPi + AMP + H+ + strcoa in the cytosol. acyl-coenzyme A ligase (EC 6.2.1.3), encoded by BVWIN_RS06905.
- ATP + CoA + Myristic acid => PPi + AMP + H+ + Myristoyl-CoA in the cytosol. acyl-coenzyme A ligase (EC 6.2.1.3), encoded by BVWIN_RS06905.
Subsystem: long-chain fatty acid activation

- Fumarate + FADH2 => FAD + Succinate + H+ in the cytosol. Succinate:(acceptor) oxidoreductase (EC 1.3.99.1), encoded by BVWIN_RS07740 or BVWIN_RS07735 or (BVWIN_RS07730 and BVWIN_RS07725).
Subsystem: Carbon fixation pathways in prokaryotes

- NAD + Glycerol <=> NADH + H+ + D-Glyceraldehyde in the cytosol. Glycerol:NAD+ oxidoreductase (EC 1.1.1.-, 1.1.1.1, 1.1.1.21), encoded by BVWIN_RS04365.
- H2O + NAD + D-Glyceraldehyde => NADH + 2 H+ + Glycerate in the cytosol. D-Glyceraldehyde:NAD+ oxidoreductase (EC 1.2.1.3), encoded by BVWIN_RS01440.
Subsystem: Glycerolipid metabolism

- NAD + CoA + 2-Oxoglutarate <=> NADH + CO2 + Succinyl-CoA in the cytosol. 2-Oxoglutarate dehydrogenase complex (EC 1.2.1.M9, 1.2.4.2, 1.8.1.4), encoded by BVWIN_RS08130 or BVWIN_RS08120 or BVWIN_RS08125.
Subsystem: superpathway of cytosolic glycolysis (plants), pyruvate dehydrogenase and TCA cycle

- H+ [extracellular space] + K+ [cytosol] <=> H+ [cytosol] + K+ [extracellular space]. potassium transport out via proton antiport (EC 2.A.37.-.-), encoded by BVWIN_RS05295 or BVWIN_RS02705.
Subsystem: Channel-type facilitator

- AMP + Triphosphate <=> ADP + PPi in the cytosol. adenylate kinase (Inorganic triphosphate), encoded by BVWIN_RS04785.
Subsystem: Nucleotide Metabolism

- S-Dihydroorotate + Ubiquinone-8 => Orotate + Ubiquinol-8 in the cytosol. (S)-dihydroorotate:quinone oxidoreductase (EC 1.3.3.1, 1.3.5.2), encoded by BVWIN_RS01460.
Subsystem: superpathway of histidine, purine, and pyrimidine biosynthesis

- K+ [extracellular space] <=> K+ [cytosol]. Potassium uptake (EC 1.A.1.-.-), encoded by BVWIN_RS02970.
Subsystem: Transport, Outer Membrane Porin

- NADP + D-glucose-6-phosphate <=> NADPH + H+ + 6-phospho-D-glucono-1-5-lactone in the cytosol. D-glucose-6-phosphate:NADP+ 1-oxidoreductase (EC 1.1.1.363, 1.1.1.49), encoded by BVWIN_RS01480.
Subsystem: pentose phosphate pathway (oxidative branch) I

- ATP + CoA + octadecenoate => PPi + AMP + Octadecenoyl-CoA in the cytosol. fatty-acid--CoA ligase (octadecenoate), encoded by BVWIN_RS06905.
Subsystem: Fatty acid activation

- L-Glutamate + Phenylpyruvate => 2-Oxoglutarate + L-Phenylalanine in the cytosol. L-Phenylalanine:2-oxoglutarate aminotransferase (EC 2.6.1.1, 2.6.1.5, 2.6.1.57), no gene assigned.
Subsystem: Phenylalanine metabolism

- UDP + Trehalose 6-phosphate => UDP-glucose + D-glucose-6-phosphate in the cytosol. UDPglucose:D-glucose-6-phosphate 1-alpha-D-glucosyltransferase (EC 2.4.1.15), no gene assigned.
Subsystem: trehalose biosynthesis I

- NH3 + H+ + 2-Oxobutyrate + H2S => H2O + Homocysteine in the cytosol. L-homocysteine hydrogen-sulfide-lyase (deaminating; 2-oxobutanoate-forming) (EC 4.4.1.2), no gene assigned.
Subsystem: Sulfur metabolism

- D-Glucose [extracellular space] + H+ [extracellular space] => D-Glucose [cytosol] + H+ [cytosol]. D-glucose transport in via proton symport, no gene assigned.
Subsystem: 1,3-propanediol biosynthesis (engineered)

- D-Glucose + D-glucose-6-phosphate => H2O + Trehalose 6-phosphate in the cytosol. alpha,alpha-Trehalose-6-phosphate phosphoglucohydrolase (EC 3.2.1.122, 3.2.1.93), no gene assigned.
Subsystem: Starch and sucrose metabolism

- NAD + CoA + 3MOP => NADH + CO2 + 2-Methylbutyryl-CoA in the cytosol. (S)-3-methyl-2-oxopentanoate:NAD+ 2-oxidoreductase (CoA-methylbutanoylating) (EC 1.2.1.-, 1.2.1.25), no gene assigned.
Subsystem: L-isoleucine degradation I

- NADPH + NH3 + 2 H+ + tetrahydrodipicolinate => NADP + meso-2,6-Diaminopimelate in the cytosol. diaminopimelate dehydrogenase, no gene assigned.
Subsystem: Threonine and Lysine Metabolism

- NAD + 2-Isopropylmalate => NADH + CO2 + 4MOP in the cytosol. 3-isopropylmalate dehydrogenase, no gene assigned.
Subsystem: Valine, leucine, and isoleucine metabolism

- 12 NADPH + Acetyl-CoA + 17 H+ + 6 Malonyl-CoA => 5 H2O + 12 NADP + 7 CoA + 6 CO2 + Myristic acid in the cytosol. b-ketoacyl synthetase (n-C14:0), no gene assigned.
Subsystem: Lipids

- 3 H+ + kdo2-lipid a + ADP-L-glycero-D-manno-heptose => ADP + heptosyl-kdo2-lipidA in the cytosol. heptosyltransferase I (LPS core synthesis) (EC 2.4.-.-), no gene assigned.
- ADP-L-glycero-D-manno-heptose + heptosyl-kdo2-lipidA => ADP + heptosyl-heptosyl-kdo2-lipidA in the cytosol. heptosyltransferase II (LPS core synthesis) (EC 2.-.-.-), no gene assigned.
Subsystem: Lipid A-core biosynthesis (E. coli K-12)

- H2O + NADP + p-Hydroxybenzaldehyde => NADPH + 2 H+ + 4-Hydroxybenzoate in the cytosol. 4-Hydroxybenzaldehyde:NADP+ oxidoreductase (EC 1.2.1.7), no gene assigned.
Subsystem: Toluene degradation

- Pyruvate + L-Aspartate4-semialdehyde => 2 H2O + H+ + Dihydrodipicolinate in the cytosol. L-Aspartate-4-semialdehyde hydro-lyase (adding pyruvate and cyclizing) (EC 4.2.1.52), no gene assigned.
Subsystem: L-lysine biosynthesis I

- Isopentenyldiphosphate + all-trans-Hexaprenyl diphosphate => PPi + H+ + all-trans-Heptaprenyl diphosphate in the cytosol. trans-hexaprenyltranstransferase (EC 2.5.1.-, 2.5.1.30), no gene assigned.
Subsystem: Teichoic acid biosynthesis

- 15 NADPH + Acetyl-CoA + 22 H+ + 8 Malonyl-CoA => 7 H2O + 15 NADP + 9 CoA + 8 CO2 + octadecenoate in the cytosol. b-ketoacyl synthetase (n-C18:1), no gene assigned.
Subsystem: Fatty acid synthesis

- NAD + CoA + 4MOP => NADH + CO2 + Isovaleryl-CoA in the cytosol. 4-methyl-2-oxopentanoate:NAD+ oxidoreductase (CoA-mehtylpropanoylating) (EC 1.2.1.25), no gene assigned.
Subsystem: L-leucine degradation I